AGORA 1.03 Prevotella pallens ATCC 700821: Thiamine metabolism
Organism: Prevotella pallens ATCC 700821
7 reactions and 9 genes.

1. 4-amino-5-hydroxymethyl-2-methylpyrimidine synthetase
   5-amino-1-(5-phospho-D-ribosyl)imidazole + H2O => 4-Amino-5-hydroxymethyl-2-methylpyrimidine + glycolaldehyde + 0.5 O2 + phosphate  (cytosol)
   Genes: g.28900.CDS.169

2. hydroxymethylpyrimidine kinase (ATP), EC 2.7.1.49
   4-Amino-5-hydroxymethyl-2-methylpyrimidine + ATP => 4-Amino-2-methyl-5-phosphomethylpyrimidine + ADP + H+  (cytosol)
   Genes: 997353.4.peg.129 or 997353.4.peg.180

3. phosphomethylpyrimidine kinase, EC 2.7.4.7
   4-Amino-2-methyl-5-phosphomethylpyrimidine + ATP => 2-Methyl-4-amino-5-hydroxymethylpyrimidine diphosphate + ADP  (cytosol)
   Genes: 997353.4.peg.129 or 997353.4.peg.180

4. thiamine-phosphate diphosphorylase, EC 2.5.1.3
   2-Methyl-4-amino-5-hydroxymethylpyrimidine diphosphate + 4-Methyl-5-(2-phosphoethyl)-thiazole + H+ => Diphosphate + Thiamin monophosphate  (cytosol)
   Genes: 997353.4.peg.176 or 997353.4.peg.179 or 997353.4.peg.990

5. thiamine-phosphate kinase, EC 2.7.4.16
   ATP + Thiamin monophosphate => ADP + Thiamine diphosphate  (cytosol)
   Genes: g.28900.CDS.63

6. 4-amino-2-methyl-5-phosphomethylpyrimidine synthetase
   5-amino-1-(5-phospho-D-ribosyl)imidazole + H2O + NAD+ => 4-Amino-2-methyl-5-phosphomethylpyrimidine + 2 Formate + 3 H+ + NADH  (cytosol)
   Genes: 997353.4.peg.178

7. Thiamin Pyrophosphokinase (Ec 2.7.6.2)
   ATP + Thiamin => AMP + H+ + Thiamine diphosphate  (cytosol)
   Genes: g.28900.CDS.1107

Genes: g.28900.CDS.169, 997353.4.peg.178, 997353.4.peg.129, 997353.4.peg.180, g.28900.CDS.1107, g.28900.CDS.63, 997353.4.peg.176, 997353.4.peg.179, 997353.4.peg.990